One subsystem of KBase model GCF_000247715.1, a genome-scale metabolic model of Gordonia polyisoprenivorans VH2: 3 reactions and 3 genes.
The model file names no subsystems; reactions are grouped by the subsystem or pathway that their identifiers have in BiGG, VMH, KEGG or MetaCyc, so a group may be only a fragment of its pathway.

- NADH + O2 + 2 H+ + 3-Methylsalicylate -> H2O + NAD + CO2 + 3-Methylcatechol in the cytosol. salicylate,NADH:oxygen oxidoreductase (1-hydroxylating,decarboxylating) (EC 1.14.13.1), encoded by hpxO and GPOL_RS24825 and GPOL_RS19865. KEGG R06915.
- NADH + O2 + 2 H+ + m-Cresotic acid -> H2O + NAD + CO2 + 4-Methylcatechol in the cytosol. salicylate,NADH:oxygen oxidoreductase (1-hydroxylating,decarboxylating) (EC 1.14.13.1), encoded by hpxO and GPOL_RS24825 and GPOL_RS19865. KEGG R06939.
- NADH + O2 + 2 H+ + 4-Hydroxymethylsalicylate -> H2O + NAD + CO2 + 4-Hydroxymethylcatechol in the cytosol. salicylate,NADH:oxygen oxidoreductase (1-hydroxylating,decarboxylating) (EC 1.14.13.1), encoded by hpxO and GPOL_RS24825 and GPOL_RS19865. KEGG R06936.

Genes: hpxO, GPOL_RS24825, GPOL_RS19865

Subsystem: Naphthalene degradation